One subsystem of 1263095.0 (lanl/friendlyNets), a genome-scale metabolic model of Paraprevotella clara CAG:116: 3 reactions and 3 genes.
The model file names no subsystems; reactions are grouped by the subsystem or pathway that their identifiers have in BiGG, VMH, KEGG or MetaCyc, so a group may be only a fragment of its pathway.

reaction | equation | compartment | EC | gene rule | PMID
ATP:D-fructose-6-phosphate 1-phosphotransferase | D-fructose-6-phosphate + ATP → D-fructose-1,6-bisphosphate + ADP + H+ | cytosol | 2.7.1.11 | CCZ03093.1 | -
D-Fructose-1,6-bisphosphate 1-phosphohydrolase | H2O + D-fructose-1,6-bisphosphate → Phosphate + D-fructose-6-phosphate | cytosol | 3.1.3.11 | CCZ00822.1 | -
D-fructose-1,6-bisphosphate D-glyceraldehyde-3-phosphate-lyase (glycerone-phosphate-forming) | D-fructose-1,6-bisphosphate ⇌ Glycerone-phosphate + Glyceraldehyde3-phosphate | cytosol | 4.1.2.13 | CCZ00384.1 | -

Subsystem: Methane metabolism